One subsystem of EMBL GEMs Lactobacillus antri DSM 16041, a genome-scale metabolic model of Lactobacillus antri DSM 16041: 3 reactions and 4 genes.
The model file names no subsystems; reactions are grouped by the subsystem or pathway that their identifiers have in BiGG, VMH, KEGG or MetaCyc, so a group may be only a fragment of its pathway.

1. L-arginine transport via ABC system, EC 3.6.3.21
   ATP [cytosol] + H2O [cytosol] + L-Arginine [extracellular space] → ADP [cytosol] + L-Arginine [cytosol] + H+ [cytosol] + Phosphate [cytosol]
   Genes: WP_003714449.1 and WP_007123644.1 and WP_007124699.1

2. L-lysine transport via ABC system, EC 3.6.3.21
   ATP [cytosol] + H2O [cytosol] + L-Lysine [extracellular space] → ADP [cytosol] + H+ [cytosol] + L-Lysine [cytosol] + Phosphate [cytosol]
   Genes: WP_007124090.1

3. L-threonine transport via ABC system
   ATP [cytosol] + H2O [cytosol] + L-Threonine [extracellular space] → ADP [cytosol] + H+ [cytosol] + Phosphate [cytosol] + L-Threonine [cytosol]

Subsystem: ATP-driven transport